Psychrobacter_cryohalolentis_S28_bc23_testmultiplegenomes (TheMEMOLab/SalmonMicrobialGenomeAtlas_SMGA): Nucleotide interconversion
Organism: Psychrobacter cryohalolentis
59 reactions and 33 genes.

- AMP + ATP <=> 2 ADP in the cytosol. Adenylate Kinase (EC 2.7.4.3), encoded by Psychrobacter_cryohalolentis_S28_bc23__testmultiplegenomes.RAST.CDS.1877.
- AMP + triphosphate(5-) <=> ADP + Diphosphate in the cytosol. adenylate kinase (Inorganic triphosphate) (EC 2.7.4.3), encoded by Psychrobacter_cryohalolentis_S28_bc23__testmultiplegenomes.RAST.CDS.1877.
- ATP => 3,5-cyclic AMP(1-) + Diphosphate in the cytosol. Adenylate Cyclase (EC 4.6.1.1), encoded by Psychrobacter_cryohalolentis_S28_bc23__testmultiplegenomes.RAST.CDS.2012.
- 3,5-cyclic AMP(1-) + H2O => AMP + H+ in the cytosol. 3, 5-Cyclic-Nucleotide Phosphodiesterase (EC 3.1.4.17, 3.1.4.53), encoded by Psychrobacter_cryohalolentis_S28_bc23__testmultiplegenomes.RAST.CDS.2528.
- ADPribose + H2O => AMP + 2 H+ + alpha-D-Ribose 5-phosphate in the cytosol. ADPribose Diphosphatase (EC 3.6.1.13), encoded by Psychrobacter_cryohalolentis_S28_bc23__testmultiplegenomes.RAST.CDS.2379.
- P(1),P(4)-bis(5-adenosyl) tetraphosphate(4-) + H2O => 2 ADP + 2 H+ in the cytosol. Ap4A hydrolase (EC 3.6.1.41), encoded by Psychrobacter_cryohalolentis_S28_bc23__testmultiplegenomes.RAST.CDS.1574.
- H2O + adenosine 3,5-bismonophosphate(4-) => AMP + phosphate in the cytosol. 3, 5-Bisphosphate Nucleotidase (EC 3.1.3.7, 3.1.3.97), no gene assigned.
- ATP + CMP <=> ADP + CDP in the cytosol. Cytidylate Kinase (CMP) (EC 2.7.4.14, 2.7.4.25), encoded by Psychrobacter_cryohalolentis_S28_bc23__testmultiplegenomes.RAST.CDS.1810.
- ATP + CDP <=> ADP + CTP in the cytosol. Nucleoside-Diphosphate Kinase (ATP:CDP) (EC 2.7.4.6), encoded by Psychrobacter_cryohalolentis_S28_bc23__testmultiplegenomes.RAST.CDS.710.
- CTP + H2O + H+ => Ammonium + UTP in the cytosol. dCTP deaminase (EC 3.5.4.13), encoded by Psychrobacter_cryohalolentis_S28_bc23__testmultiplegenomes.RAST.CDS.1724.
- ATP + Ammonium + UTP => ADP + CTP + 2 H+ + phosphate in the cytosol. CTP Synthase (NH3) (EC 6.3.4.2), encoded by Psychrobacter_cryohalolentis_S28_bc23__testmultiplegenomes.RAST.CDS.2030 or Psychrobacter_cryohalolentis_S28_bc23__testmultiplegenomes.RAST.CDS.2029.
- CTP + H2O => CMP + H+ + Diphosphate in the cytosol. Nucleoside triphosphate pyrophosphorylase (ctp) (EC 3.6.1.65, 3.6.1.8, 3.6.1.9), encoded by Psychrobacter_cryohalolentis_S28_bc23__testmultiplegenomes.RAST.CDS.125.
- ATP + UDP <=> ADP + UTP in the cytosol. Nucleoside-Diphosphate Kinase (ATP:UDP) (EC 2.7.4.6), encoded by Psychrobacter_cryohalolentis_S28_bc23__testmultiplegenomes.RAST.CDS.710.
- H2O + UTP => H+ + Diphosphate + UMP in the cytosol. Nucleoside triphosphate pyrophosphorylase (utp) (EC 3.6.1.8, 3.6.1.9), encoded by Psychrobacter_cryohalolentis_S28_bc23__testmultiplegenomes.RAST.CDS.125.
- ATP + UMP <=> ADP + UDP in the cytosol. UMP Kinase (EC 2.7.4.14, 2.7.4.22, 2.7.4.4), encoded by Psychrobacter_cryohalolentis_S28_bc23__testmultiplegenomes.RAST.CDS.1852.
- CDP + Reduced thioredoxin => dCDP + H2O + Oxidized thioredoxin in the cytosol. Ribonucleoside-Diphosphate Reductase (CDP) (EC 1.17.4.1), encoded by Psychrobacter_cryohalolentis_S28_bc23__testmultiplegenomes.RAST.CDS.1233 or Psychrobacter_cryohalolentis_S28_bc23__testmultiplegenomes.RAST.CDS.1238.
- ATP + dCMP <=> ADP + dCDP in the cytosol. Cytidylate Kinase (dCMP) (EC 2.7.4.13, 2.7.4.14, 2.7.4.25), encoded by Psychrobacter_cryohalolentis_S28_bc23__testmultiplegenomes.RAST.CDS.1810.
- ATP + dCDP <=> ADP + dCTP in the cytosol. Nucleoside-Diphosphate Kinase (ATP:dCDP) (EC 2.7.4.6), encoded by Psychrobacter_cryohalolentis_S28_bc23__testmultiplegenomes.RAST.CDS.710.
- dCTP + H2O + H+ => dUTP + Ammonium in the cytosol. dCTP deaminase (EC 3.5.4.13), encoded by Psychrobacter_cryohalolentis_S28_bc23__testmultiplegenomes.RAST.CDS.1724.
- ATP + dUDP <=> ADP + dUTP in the cytosol. Nucleoside-Diphosphate Kinase (ATP:dUDP) (EC 2.7.4.6), encoded by Psychrobacter_cryohalolentis_S28_bc23__testmultiplegenomes.RAST.CDS.710.
- P1,P4-Bis(5-guanosyl) tetraphosphate + H2O => 2 GDP + 2 H+ in the cytosol. Gp4G hydrolase, encoded by Psychrobacter_cryohalolentis_S28_bc23__testmultiplegenomes.RAST.CDS.1574.
- H2O + Hypoxanthine + NAD+ => H+ + NADH + Xanthine in the cytosol. hypoxanthine dehydrogenase (EC 1.17.1.4), encoded by Psychrobacter_cryohalolentis_S28_bc23__testmultiplegenomes.RAST.CDS.1262 or Psychrobacter_cryohalolentis_S28_bc23__testmultiplegenomes.RAST.CDS.1958 or Psychrobacter_cryohalolentis_S28_bc23__testmultiplegenomes.RAST.CDS.1261 or Psychrobacter_cryohalolentis_S28_bc23__testmultiplegenomes.RAST.CDS.1261.
- ATP + GDP <=> ADP + GTP in the cytosol. Nucleoside-Diphosphate Kinase (ATP:GDP) (EC 2.7.4.6), encoded by Psychrobacter_cryohalolentis_S28_bc23__testmultiplegenomes.RAST.CDS.710.
- ATP + dIDP <=> ADP + dITP(4-) in the cytosol. Nucleoside-Diphosphate Kinase (ATP:DIDP) (EC 2.7.4.6), encoded by Psychrobacter_cryohalolentis_S28_bc23__testmultiplegenomes.RAST.CDS.710.
- dITP(4-) + H2O => 2-deoxyinosine 5-phosphate(2-) + H+ + Diphosphate in the cytosol. Nucleoside Triphosphate Pyrophosphorylase (dITP) (EC 3.6.1.-, 3.6.1.66), encoded by Psychrobacter_cryohalolentis_S28_bc23__testmultiplegenomes.RAST.CDS.2411.
- ATP + IDP(3-) <=> ADP + ITP(3-) in the cytosol. Nucleoside-Diphosphate Kinase (ATP:IDP) (EC 2.7.4.6), encoded by Psychrobacter_cryohalolentis_S28_bc23__testmultiplegenomes.RAST.CDS.710.
- H2O + ITP(3-) => H+ + IMP + Diphosphate in the cytosol. Nucleoside Triphosphate Pyrophosphorylase (ITP) (EC 3.6.1.-, 3.6.1.8, 3.6.1.9), encoded by Psychrobacter_cryohalolentis_S28_bc23__testmultiplegenomes.RAST.CDS.2411.
- L-aspartate + GTP + IMP => N6-(1,2-Dicarboxyethyl)-AMP + GDP + 2 H+ + phosphate in the cytosol. Adenylosuccinate Synthase (EC 6.3.4.4), encoded by Psychrobacter_cryohalolentis_S28_bc23__testmultiplegenomes.RAST.CDS.708.
- H2O + IMP + NAD+ => H+ + NADH + Xanthosine 5-phosphate in the cytosol. IMP Dehydrogenase (EC 1.1.1.205), encoded by Psychrobacter_cryohalolentis_S28_bc23__testmultiplegenomes.RAST.CDS.1120.
- ATP + L-glutamine + H2O + Xanthosine 5-phosphate => AMP + L-glutamate + GMP + 2 H+ + Diphosphate in the cytosol. GMP Synthase (EC 6.3.5.2), encoded by Psychrobacter_cryohalolentis_S28_bc23__testmultiplegenomes.RAST.CDS.16 or Psychrobacter_cryohalolentis_S28_bc23__testmultiplegenomes.RAST.CDS.16.
- ATP + GMP <=> ADP + GDP in the cytosol. Guanylate Kinase (GMP:ATP) (EC 2.7.4.8), encoded by Psychrobacter_cryohalolentis_S28_bc23__testmultiplegenomes.RAST.CDS.2169.
- dATP + GMP <=> dADP + GDP in the cytosol. guanylate kinase (GMPdATP) (EC 2.7.4.8), encoded by Psychrobacter_cryohalolentis_S28_bc23__testmultiplegenomes.RAST.CDS.2169.
- ATP + dADP <=> ADP + dATP in the cytosol. Nucleoside-Diphosphate Kinase (ATP:dADP) (EC 2.7.4.6), encoded by Psychrobacter_cryohalolentis_S28_bc23__testmultiplegenomes.RAST.CDS.710.
- ATP + dAMP(2-) <=> ADP + dADP in the cytosol. ATP:AMP Phosphotransferase Ec:2.7.4.11, encoded by Psychrobacter_cryohalolentis_S28_bc23__testmultiplegenomes.RAST.CDS.1877.
- GMP + H2O => Guanosine + phosphate in the cytosol. 5-Nucleotidase (GMP) (EC 3.1.3.5), encoded by Psychrobacter_cryohalolentis_S28_bc23__testmultiplegenomes.RAST.CDS.724 or Psychrobacter_cryohalolentis_S28_bc23__testmultiplegenomes.RAST.CDS.2436 or Psychrobacter_cryohalolentis_S28_bc23__testmultiplegenomes.RAST.CDS.180.
- H2O + Xanthosine 5-phosphate => phosphate + xanthosine in the cytosol. 5-Nucleotidase (XMP) (EC 3.1.3.5), encoded by Psychrobacter_cryohalolentis_S28_bc23__testmultiplegenomes.RAST.CDS.724 or Psychrobacter_cryohalolentis_S28_bc23__testmultiplegenomes.RAST.CDS.2436 or Psychrobacter_cryohalolentis_S28_bc23__testmultiplegenomes.RAST.CDS.180.
- dAMP(2-) + H2O => 2-deoxyadenosine + phosphate in the cytosol. 5-Nucleotidase (dAMP) (EC 3.1.3.5, 3.1.3.89), encoded by Psychrobacter_cryohalolentis_S28_bc23__testmultiplegenomes.RAST.CDS.2436 or Psychrobacter_cryohalolentis_S28_bc23__testmultiplegenomes.RAST.CDS.724 or Psychrobacter_cryohalolentis_S28_bc23__testmultiplegenomes.RAST.CDS.180.
- 2-deoxyadenosine + H2O + H+ => Deoxyinosine + Ammonium in the cytosol. Deoxyadenosine Deaminase (EC 3.5.4.4), encoded by Psychrobacter_cryohalolentis_S28_bc23__testmultiplegenomes.RAST.CDS.499.
- AMP + H2O => Adenosine + phosphate in the cytosol. 5-Nucleotidase (AMP) (EC 3.1.3.5), encoded by Psychrobacter_cryohalolentis_S28_bc23__testmultiplegenomes.RAST.CDS.724 or Psychrobacter_cryohalolentis_S28_bc23__testmultiplegenomes.RAST.CDS.2436.
- Adenosine + ATP => ADP + AMP + H+ in the cytosol. Adenosine Kinase (EC 2.7.1.20, 2.7.1.74), no gene assigned.
- GTP + H2O => GDP + H+ + phosphate in the cytosol. nucleoside-triphosphatase (GTP) (EC 3.6.1.15, 3.6.1.5, 3.6.5.1), encoded by Psychrobacter_cryohalolentis_S28_bc23__testmultiplegenomes.RAST.CDS.1873.
- H2O + XTP => H+ + Diphosphate + Xanthosine 5-phosphate in the cytosol. Nucleoside Triphosphate Pyrophosphorylase (XTP) (EC 3.6.1.-, 3.6.1.66), encoded by Psychrobacter_cryohalolentis_S28_bc23__testmultiplegenomes.RAST.CDS.2411.
- ATP + H2O => AMP + H+ + Diphosphate in the cytosol. Nucleoside triphosphate pyrophosphorylase (atp) (EC 3.6.1.8, 3.6.1.9), encoded by Psychrobacter_cryohalolentis_S28_bc23__testmultiplegenomes.RAST.CDS.125.
- H2O + Guanosine 3,5-bis(diphosphate) => GDP + Diphosphate in the cytosol. guanosine-3,5-bis(diphosphate) 3-diphosphatase (EC 3.1.7.2), encoded by Psychrobacter_cryohalolentis_S28_bc23__testmultiplegenomes.RAST.CDS.2171.
- ADP + Reduced thioredoxin => dADP + H2O + Oxidized thioredoxin in the cytosol. Ribonucleoside-Diphosphate Reductase (ADP) (EC 1.17.4.1), encoded by Psychrobacter_cryohalolentis_S28_bc23__testmultiplegenomes.RAST.CDS.1233 or Psychrobacter_cryohalolentis_S28_bc23__testmultiplegenomes.RAST.CDS.1238.
- GDP + Reduced thioredoxin => dGDP + H2O + Oxidized thioredoxin in the cytosol. Ribonucleoside-Diphosphate Reductase (GDP) (EC 1.17.4.1), encoded by Psychrobacter_cryohalolentis_S28_bc23__testmultiplegenomes.RAST.CDS.2475 or Psychrobacter_cryohalolentis_S28_bc23__testmultiplegenomes.RAST.CDS.1233 or Psychrobacter_cryohalolentis_S28_bc23__testmultiplegenomes.RAST.CDS.1238.
- ATP + dGMP <=> ADP + dGDP in the cytosol. Deoxyguanylate Kinase (dGMP:ATP) (EC 2.7.4.12, 2.7.4.13, 2.7.4.8), encoded by Psychrobacter_cryohalolentis_S28_bc23__testmultiplegenomes.RAST.CDS.2169.
- ATP + dGDP <=> ADP + dGTP in the cytosol. Nucleoside-Diphosphate Kinase (ATP:dGDP) (EC 2.7.4.6), encoded by Psychrobacter_cryohalolentis_S28_bc23__testmultiplegenomes.RAST.CDS.710.
- dGTP + H2O => dGMP + H+ + Diphosphate in the cytosol. Nucleoside triphosphate pyrophosphorylase (dgtp) (EC 3.6.1.-, 3.6.1.19, 3.6.1.9), encoded by Psychrobacter_cryohalolentis_S28_bc23__testmultiplegenomes.RAST.CDS.125.
- dGMP + H2O => Deoxyguanosine + phosphate in the cytosol. 5-Nucleotidase (dGMP) (EC 3.1.3.5, 3.1.3.89), encoded by Psychrobacter_cryohalolentis_S28_bc23__testmultiplegenomes.RAST.CDS.180 or Psychrobacter_cryohalolentis_S28_bc23__testmultiplegenomes.RAST.CDS.724 or Psychrobacter_cryohalolentis_S28_bc23__testmultiplegenomes.RAST.CDS.2436.
- GDP + glutaredoxin (reduced) => dGDP + glutaredoxin (oxidized) + H2O in the cytosol. ribonucleoside-diphosphate reductase (GDP) (glutaredoxin), encoded by Psychrobacter_cryohalolentis_S28_bc23__testmultiplegenomes.RAST.CDS.1875.
- Reduced thioredoxin + UDP => dUDP + H2O + Oxidized thioredoxin in the cytosol. Ribonucleoside-Diphosphate Reductase (UDP) (EC 1.17.4.1), encoded by Psychrobacter_cryohalolentis_S28_bc23__testmultiplegenomes.RAST.CDS.1233 or Psychrobacter_cryohalolentis_S28_bc23__testmultiplegenomes.RAST.CDS.1238.
- ATP + dUMP <=> ADP + dUDP in the cytosol. ATP:dUMP Phosphotransferase, encoded by Psychrobacter_cryohalolentis_S28_bc23__testmultiplegenomes.RAST.CDS.162.
- glutaredoxin (reduced) + UDP => dUDP + glutaredoxin (oxidized) + H2O in the cytosol. ribonucleoside-diphosphate reductase (UDP) (glutaredoxin), encoded by Psychrobacter_cryohalolentis_S28_bc23__testmultiplegenomes.RAST.CDS.1875.
- ATP + H+ + sulfate => 5-adenylyl sulfate(2-) + Diphosphate in the cytosol. Sulfate Adenylyltransferase (EC 2.7.7.4), encoded by Psychrobacter_cryohalolentis_S28_bc23__testmultiplegenomes.RAST.CDS.1511.
- dUMP + 5,10-Methylenetetrahydrofolate => 7,8-Dihydrofolate + dTMP in the cytosol. Thymidylate Synthase (EC 2.1.1.45), encoded by Psychrobacter_cryohalolentis_S28_bc23__testmultiplegenomes.RAST.CDS.2501.
- ATP + dTMP => ADP + dTDP in the cytosol. DTMP Kinase (EC 2.7.4.12, 2.7.4.13, 2.7.4.9), encoded by Psychrobacter_cryohalolentis_S28_bc23__testmultiplegenomes.RAST.CDS.162.
- ATP + dTDP <=> ADP + dTTP in the cytosol. Nucleoside-Diphosphate Kinase (ATP:dTDP) (EC 2.7.4.6), encoded by Psychrobacter_cryohalolentis_S28_bc23__testmultiplegenomes.RAST.CDS.710.
- dTTP + H2O => dTMP + H+ + Diphosphate in the cytosol. Nucleoside triphosphate pyrophosphorylase (dttp) (EC 3.6.1.19, 3.6.1.9), encoded by Psychrobacter_cryohalolentis_S28_bc23__testmultiplegenomes.RAST.CDS.125.